Folate biosynthesis in an organism or community that the file does not name
Subsystem of 1496.5995.PATRIC.KEGGprot.bhi (csbl/cdifficile_diet_interactions), a genome-scale metabolic model of an organism or community that the file does not name. It holds 12 reactions and 17 genes.
The model file names no subsystems; reactions are grouped by the subsystem or pathway that their identifiers have in BiGG, VMH, KEGG or MetaCyc, so a group may be only a fragment of its pathway.
Identifiers like cdf:CD630_17130 are KEGG genes, often of other species, which seem to stand in for this genome's matching genes.

- H2O + GTP → 8-amino-2,12,12-trihydroxy-4,4a,5a,6,9,10,11,11a,12,12a-decahydro-[1,3,2]dioxaphosphinino[4',5':5,6]pyrano[3,2-g]pteridine 2-oxide + PPi + H+ in the cytosol. Molybdenum Cofactor Biosynthesis Protein 1 (EC 4.1.99.18), encoded by cdf:CD630_17130 or mev:Metev_1605 or tphg:FUT81_11845 or tba:TERMP_00930.
- H2O + GTP → Formamidopyrimidine nucleoside triphosphate + H+ in the cytosol. Gtp 8,9-Hydrolase (EC 3.5.4.16), encoded by ccoc:CCON33237_0885 or cdf:CD630_14490 or fva:FV113G1_34140.
- H2O + Formamidopyrimidine nucleoside triphosphate ⇌ 2,5-Diaminopyrimidine nucleoside triphosphate + Formate + H+ in the cytosol. Formamidopyrimidine Nucleoside Triphosphate Amidohydrolase (EC 3.5.4.16), encoded by ccoc:CCON33237_0885 or cdf:CD630_14490 or fva:FV113G1_34140.
- 2,5-Diaminopyrimidine nucleoside triphosphate ⇌ 2,5-Diamino-6-(5'-triphosphoryl-3',4'-trihydroxy-2'-oxopentyl)- amino-4-oxopyrimidine in the cytosol. 2,5-Diaminopyrimidine Nucleoside Triphosphate Mutase (EC 3.5.4.16), encoded by ccoc:CCON33237_0885 or cdf:CD630_14490 or fva:FV113G1_34140.
- 2,5-Diamino-6-(5'-triphosphoryl-3',4'-trihydroxy-2'-oxopentyl)- amino-4-oxopyrimidine → 7,8-Dihydroneopterin 3'-triphosphate + H2O in the cytosol. 2-Amino-4-Hydroxy-6-(Erythro-1,2,3-Trihydroxypropyl) Dihydropteridine Triphosphate Hydrolase (EC 3.5.4.16), encoded by ccoc:CCON33237_0885 or cdf:CD630_14490 or fva:FV113G1_34140.
- 3 H2O + 7,8-Dihydroneopterin 3'-triphosphate → 3 Phosphate + 2 H+ + Dihydroneopterin in the cytosol. 2-Amino-4-Hydroxy-6-(Erythro-1,2,3-Trihydroxypropyl) Dihydropteridine Triphosphate Phosphohydrolase (Alkaline Optimum) (EC 3.1.3.1), encoded by pmo:Pmob_1448 or llm:llmg_1854.
- Dihydroneopterin ⇌ 6-hydroxymethyl dihydropterin + Glycolaldehyde in the cytosol. Dihydroneopterin Aldolase (EC 4.1.2.25), encoded by cdc:CD196_1323.
- ATP + 6-hydroxymethyl dihydropterin ⇌ AMP + 2 H+ + 2-Amino-4-hydroxy-6-hydroxymethyl-7-8-dihydropteridinediphosphate in the cytosol. 2-amino-4-hydroxy-6-hydroxymethyldihydropteridine diphosphokinase (EC 2.7.6.3), encoded by cdf:CD630_14520.
- 2-Amino-4-hydroxy-6-hydroxymethyl-7-8-dihydropteridinediphosphate + ABEE → Dihydropteroate + PPi in the cytosol. (2-amino-4-hydroxy-7,8-dihydropteridin-6-yl)methyl-diphosphate:4-aminobenzoate 2-amino-4-hydroxydihydropteridine-6-methenyltransferase (EC 2.5.1.15), encoded by pdc:CDIF630_01614.
- ATP + L-Glutamate + Dihydropteroate → ADP + Phosphate + H+ + Dihydrofolate in the cytosol. 7,8-dihydrofolate synthetase (EC 6.3.2.12, 6.3.2.17), encoded by cdc:CD196_3065.
- L-Glutamine + Chorismate ⇌ L-Glutamate + ADC in the cytosol. Aminodeoxychorismate Synthase (EC 2.6.1.85), encoded by cdf:CD630_14450 or cdc:CD196_1318.
- ADC → ABEE + Pyruvate + H+ in the cytosol. Aminodeoxychorismate Lyase (EC 4.1.3.38), encoded by cst:CLOST_1762 or cdf:CD630_14470.

Genes: cst:CLOST_1762, cdf:CD630_14470, cdc:CD196_1323, cdf:CD630_17130, mev:Metev_1605, tphg:FUT81_11845, tba:TERMP_00930, ccoc:CCON33237_0885, cdf:CD630_14490, fva:FV113G1_34140, cdf:CD630_14450, cdc:CD196_1318, pdc:CDIF630_01614, cdf:CD630_14520, pmo:Pmob_1448, llm:llmg_1854, cdc:CD196_3065